One subsystem of Limosilactobacillus_ingluviei_MAG_02_testmultiplegenomes (TheMEMOLab/SalmonMicrobialGenomeAtlas_SMGA), a genome-scale metabolic model of Limosilactobacillus ingluviei: 9 reactions and 8 genes.
The model file names no subsystems; reactions are grouped by the subsystem or pathway that their identifiers have in BiGG, VMH, KEGG or MetaCyc, so a group may be only a fragment of its pathway.

1. N Acetyl D glucosamine 6 phosphate amidohydrolase, EC 3.5.1.25
   H2O + N-Acetyl-D-glucosamine 6-phosphate <=> Acetate + D-Glucosamine 6-phosphate  (cytosol)
   Genes: Limosilactobacillus_ingluviei_MAG_02__testmultiplegenomes.RAST.CDS.1156

2. D glucosamine 6 phosphate aminohydrolase ketol isomerizing, EC 3.5.99.6
   H2O + D-Glucosamine 6-phosphate => Ammonium + D-Fructose 6-phosphate  (cytosol)
   Genes: Limosilactobacillus_ingluviei_MAG_02__testmultiplegenomes.RAST.CDS.1155

3. D Glucosamine 1 phosphate 1 6 phosphomutase, EC 5.4.2.10
   D-Glucosamine 1-phosphate <=> D-Glucosamine 6-phosphate  (cytosol)
   Genes: Limosilactobacillus_ingluviei_MAG_02__testmultiplegenomes.RAST.CDS.158

4. UDP N acetylmuramate NADP plus oxidoreductase, EC 1.1.1.158, 1.3.1.98
   NADP+ + UDP-N-acetylmuramate <=> H+ + NADPH + UDP-N-acetyl-3-O-(1-carboxyvinyl)-D-glucosamine  (cytosol)
   Genes: Limosilactobacillus_ingluviei_MAG_02__testmultiplegenomes.RAST.CDS.155

5. Acetyl CoA D glucosamine 1 phosphate N acetyltransferase, EC 2.3.1.157
   Acetyl-CoA + D-Glucosamine 1-phosphate => H+ + CoA + N-Acetyl-D-glucosamine 1-phosphate  (cytosol)
   Genes: Limosilactobacillus_ingluviei_MAG_02__testmultiplegenomes.RAST.CDS.738 and Limosilactobacillus_ingluviei_MAG_02__testmultiplegenomes.RAST.CDS.738

6. UTP N acetyl alpha D glucosamine 1 phosphate uridylyltransferase, EC 2.7.7.23
   UTP + N-Acetyl-D-glucosamine 1-phosphate => Diphosphate + UDP-N-acetyl-D-glucosamine  (cytosol)
   Genes: Limosilactobacillus_ingluviei_MAG_02__testmultiplegenomes.RAST.CDS.738 and Limosilactobacillus_ingluviei_MAG_02__testmultiplegenomes.RAST.CDS.738

7. UDP N acetyl D glucosamine 2 epimerase, EC 3.2.1.183, 5.1.3.14
   H2O + UDP-N-acetyl-D-glucosamine => UDP + N-Acetyl-D-mannosamine  (cytosol)
   Genes: Limosilactobacillus_ingluviei_MAG_02__testmultiplegenomes.RAST.CDS.103 or Limosilactobacillus_ingluviei_MAG_02__testmultiplegenomes.RAST.CDS.666

8. UDP N acetyl D glucosamine 2 epimerase, EC 5.1.3.14
   UDP-N-acetyl-D-glucosamine <=> UDP-N-acetyl-D-mannosamine  (cytosol)
   Genes: Limosilactobacillus_ingluviei_MAG_02__testmultiplegenomes.RAST.CDS.103 or Limosilactobacillus_ingluviei_MAG_02__testmultiplegenomes.RAST.CDS.666

9. Phosphoenolpyruvate UDP N acetyl D glucosamine 1 carboxyvinyl transferase, EC 2.5.1.7
   UDP-N-acetyl-D-glucosamine + Phosphoenolpyruvate => Phosphate + UDP-N-acetyl-3-O-(1-carboxyvinyl)-D-glucosamine  (cytosol)
   Genes: Limosilactobacillus_ingluviei_MAG_02__testmultiplegenomes.RAST.CDS.719

Subsystem: Amino sugar and nucleotide sugar metabolism